Roseburia inulinivorans DSM 16841 (cgj-tang/MAMBO_MCMC_run): Aminosugar metabolism
Organism: Roseburia inulinivorans DSM 16841
4 reactions and 5 genes.
The model file names no subsystems; reactions are grouped by the subsystem or pathway that their identifiers have in BiGG, VMH, KEGG or MetaCyc, so a group may be only a fragment of its pathway.

- N-acetyl-D-mannosamine + Water + Phosphoenolpyruvate => N-acetylneuraminate + hydrogenphosphate in the cytosol. N-acetylneuraminate synthase (EC 2.5.1.56, 4.1.3.19), encoded by 0000000.0.peg.359 [g34].
- N-acetylneuraminate + CTP => CMP-N-acetyl-beta-neuraminate(2-) + Diphosphate in the cytosol. CMP sialic acid synthase (EC 2.7.7.43), encoded by 0000000.0.peg.2571 [g164] or 0000000.0.peg.358 [g165].
- CDPglucose => CDP-4-dehydro-6-deoxy-D-glucose + Water in the cytosol. CDPglucose 4,6-hydro-lyase (EC 4.2.1.45), encoded by 0000000.0.peg.2303 [g155].
- Phosphoenolpyruvate + UDP-N-acetyl-alpha-D-glucosamine(2-) <=> hydrogenphosphate + UDP-N-acetyl-3-O-(1-carboxyvinyl)-D-glucosamine in the cytosol. UDP-N-acetylglucosamine 1-carboxyvinyltransferase (EC 2.5.1.7), encoded by 0000000.0.peg.1322 [g566].